One subsystem of iFF708 (Sophlechim/Modelagem-in-silico-de-plataformas-microbianas-em-escala-gen-mica), a genome-scale metabolic model of Saccharomyces cerevisiae S288C: 23 reactions and 19 genes.

1. Aspartokinase, EC 2.7.2.4
   L-aspartate_C4H7NO4 + ATP_C10H16N5O13P3 -> 4-phospho-L-aspartate_C4H8NO7P + ADP_C10H15N5O10P2  (cytosol)
   Genes: HOM3

2. Aspartate-semialdehyde dehydrogenase, EC 1.2.1.11
   NADPH_C21H30N7O17P3 + 4-phospho-L-aspartate_C4H8NO7P -> NADP(+)_C21H28N7O17P3 + phosphate_H3O4P + L-aspartate 4-semialdehyde_C4H7NO3  (cytosol)
   Genes: HOM2

3. Homoserine dehydrogenase, EC 1.1.1.3
   NADH_C21H29N7O14P2 + L-aspartate 4-semialdehyde_C4H7NO3 -> NAD(+)_C21H27N7O14P2 + L-homoserine_C4H9NO3  (cytosol)
   Genes: HOM6

4. Homoserine kinase, EC 2.7.1.39
   ATP_C10H16N5O13P3 + L-homoserine_C4H9NO3 -> O-phospho-L-homoserine_C4H10NO6P + ADP_C10H15N5O10P2  (cytosol)
   Genes: THR1

5. Threonine synthase, EC 4.2.3.1
   O-phospho-L-homoserine_C4H10NO6P -> phosphate_H3O4P + L-threonine_C4H9NO3  (cytosol)
   Genes: THR4

6. Threonine dehydrogenase, EC 1.1.1.103
   NAD(+)_C21H27N7O14P2 + L-threonine_C4H9NO3 -> NADH_C21H29N7O14P2 + glycine_C2H5NO2 + acetate_C2H4O2  (cytosol)

7. Alanine--glyoxylate aminotransferase 1, EC 2.6.1.44
   L-alanine_C3H7NO2 + glyoxylate_C2H2O3 <-> pyruvate_C3H4O3 + glycine_C2H5NO2  (cytosol)
   Genes: AGX1

8. Aminomethyltransferase, mitochondrial, EC 2.1.2.10
   NAD(+)_C21H27N7O14P2 + glycine_C2H5NO2 + tetrahydrofolate_C19H23N7O6 -> 5,10-methylenetetrahydrofolate_C20H23N7O6 + NADH_C21H29N7O14P2 + NH3_H3N + CO2_CO2  (cytosol)
   Genes: GCV1

9. Serine hydroxymethyltransferase, cytosolic, EC 2.1.2.1
   L-serine_C3H7NO3 + tetrahydrofolate_C19H23N7O6 <-> 5,10-methylenetetrahydrofolate_C20H23N7O6 + glycine_C2H5NO2  (cytosol)
   Genes: SHM2

10. Low specificity L-threonine aldolase, EC 4.1.2.5
   L-threonine_C4H9NO3 -> acetaldehyde_C2H4O + glycine_C2H5NO2  (cytosol)
   Genes: GLY1

11. L-threonine dehydratase, EC 4.3.1.19
   L-threonine_C4H9NO3 -> 2-oxobutanoate_C4H6O3 + NH3_H3N  (cytosol)
   Genes: CHA1

12. D-3-phosphoglycerate dehydrogenase 1, EC 1.1.1.95
   NAD(+)_C21H27N7O14P2 + 3-phospho-D-glycerate_C3H7O7P -> NADH_C21H29N7O14P2 + 3-phosphonooxypyruvate_C3H5O7P  (cytosol)
   Genes: SER3

13. Phosphoserine aminotransferase, EC 2.6.1.52
   L-glutamate_C5H9NO4 + 3-phosphonooxypyruvate_C3H5O7P -> O-phosphoserine_C3H8NO6P + 2-oxoglutarate_C5H6O5  (cytosol)
   Genes: SER1

14. Phosphoserine phosphatase, EC 3.1.3.3
   O-phosphoserine_C3H8NO6P -> L-serine_C3H7NO3 + phosphate_H3O4P  (cytosol)
   Genes: SER2

15. Cystathionine beta-synthase, EC 4.2.1.22
   L-serine_C3H7NO3 + homocysteine_C4H9NO2S -> L-cystathionine_C7H14N2O4S  (cytosol)
   Genes: CYS4

16. L-serine dehydratase, EC 4.3.1.17
   L-serine_C3H7NO3 -> pyruvate_C3H4O3 + NH3_H3N  (cytosol)
   Genes: SDL1

17. L-serine dehydratase, EC 4.3.1.17
   L-serine_C3H7NO3 -> pyruvate_C3H4O3 + NH3_H3N  (cytosol)
   Genes: CHA1

18. D-3-phosphoglycerate dehydrogenase 2, EC 1.1.1.95
   NAD(+)_C21H27N7O14P2 + 3-phospho-D-glycerate_C3H7O7P -> NADH_C21H29N7O14P2 + 3-phosphonooxypyruvate_C3H5O7P  (cytosol)
   Genes: SER33

19. Homoserine dehydrogenase, EC 1.1.1.3
   NADPH_C21H30N7O17P3 + L-aspartate 4-semialdehyde_C4H7NO3 -> NADP(+)_C21H28N7O17P3 + L-homoserine_C4H9NO3  (cytosol)
   Genes: HOM6

20. Threonine dehydratase, mitochondrial, EC 4.3.1.19
   L-threonine_C4H9NO3 -> 2-oxobutanoate_C4H6O3 + NH3_H3N  (mitochondrion)
   Genes: ILV1

21. Serine hydroxymethyltransferase, mitochondrial, EC 2.1.2.1
   L-serine_C3H7NO3 + tetrahydrofolate_C19H23N7O6 <-> 5,10-methylenetetrahydrofolate_C20H23N7O6 + glycine_C2H5NO2  (mitochondrion)
   Genes: SHM1

22. Glycine dehydrogenase [decarboxylating], mitochondrial, EC 1.4.4.2
   lipoamide_C8H15NOS2 + glycine_C2H5NO2 <-> CO2_CO2 + S-aminomethyldihydrolipoylprotein_C9H19N2OS2R  (mitochondrion)
   Genes: GCV2

23. Aminomethyltransferase, mitochondrial, EC 2.1.2.10
   glycine_C2H5NO2 [mitochondrion] + NAD(+)_C21H27N7O14P2 [mitochondrion] + tetrahydrofolate_C19H23N7O6 [mitochondrion] -> 5,10-methylenetetrahydrofolate_C20H23N7O6 [mitochondrion] + NH3_H3N [cytosol] + NADH_C21H29N7O14P2 [mitochondrion] + CO2_CO2 [cytosol]
   Genes: GCV1

Subsystem: Glycine, serine, and threonine metabolism